One subsystem of SRR9206179.asm1 (Gibbons-Lab/2021_microbiome_course_data), a genome-scale metabolic model of an organism or community that the file does not name: 11 reactions and 8 genes.
The model file names no subsystems; reactions are grouped by the subsystem or pathway that their identifiers have in BiGG, VMH, KEGG or MetaCyc, so a group may be only a fragment of its pathway.

- Aminoacetaldehyde C2H5NO + H2O + NAD+ -> Glycine + 2 H+ + NADH in the cytosol. Aldehyde dehydrogenase  aminoacetaldehyde  NAD, no gene assigned. MetaNetX MNXR95752.
- L-Arabinose + H+ + NADPH <-> L Arabinitol + NADP+ in the cytosol. Arabinose reductase (EC 1.1.1.2, 1.1.1.21), encoded by k141_21_27. MetaNetX MNXR95911.
- D Galactarate -> 5 Dehydro 4 deoxy D glucarate + H2O in the cytosol. Galactarate dehydratase (EC 4.2.1.42), encoded by k141_16_1. Rhea 16005, 16006; KEGG R05608; MetaNetX MNXR99955.
- 5 Dehydro 4 deoxy D glucarate -> 2 Hydroxy 3 oxopropanoate + Pyruvate in the cytosol. 5 dehydro 4 deoxyglucarate aldolase (EC 4.1.2.20), no gene assigned. Rhea 27726, 27727; KEGG R02754; MetaNetX MNXR100219.
- (R)-Glycerate + NAD+ <-> 2 Hydroxy 3 oxopropanoate + H+ + NADH in the cytosol. 2 hydroxy 3 oxopropionate reductase  NAD (EC 1.1.1.60), no gene assigned. Rhea 18845, 18846; KEGG R01745; MetaNetX MNXR100682.
- 2 Glyoxylate + H+ -> 2 Hydroxy 3 oxopropanoate + CO2 in the cytosol. Glyoxalate carboligase (EC 4.1.1.47), encoded by k141_25_42. Rhea 10136, 10137; KEGG R00013; MetaNetX MNXR100303.
- ATP + D Gluconate <-> 6-Phospho-D-gluconate + ADP + H+ in the cytosol. Gluconokinase (EC 2.7.1.12), encoded by k141_6_149. Rhea 19433, 19434; KEGG R01737; MetaNetX MNXR100390.
- 2-Inosose + ATP -> ADP + Dihydroxyacetone phosphate + 2 H+ + Malonate semialdehyde in the cytosol. Inositol catabolic reactions  lumped, encoded by k141_25_42 and k141_95_32. MetaNetX MNXR100843.
- Alpha L Arabinan + 3 H2O -> 3 L-Arabinose in the extracellular space. Alpha N arabinofuranosidase, encoded by k141_31_65. MetaNetX MNXR100955.
- Beta D glucose 6 phosphate <-> Beta D Glucose 1 phosphate in the cytosol. B phosphoglucomutase (EC 5.4.2.6), encoded by k141_75_251. Rhea 20113, 20114; KEGG R02728; MetaNetX MNXR102549.
- FADH2 [cytosol] + 2 H+ [extracellular space] + Menaquinone 7 [cytosol] -> FAD [cytosol] + 2 H+ [cytosol] + Menaquinol 7 [cytosol]. Succinate dehydrogenase, encoded by k141_26_4. MetaNetX MNXR104631.

Genes: k141_21_27, k141_16_1, k141_25_42, k141_6_149, k141_95_32, k141_31_65, k141_75_251, k141_26_4

Subsystem: Carbohydrates and related molecules